Fatty acid biosynthesis in Eggerthella lenta
Subsystem of 84112.3 (emmamglass/PATHGENN), a genome-scale metabolic model of Eggerthella lenta. It holds 32 reactions and 21 genes.
The model file names no subsystems; reactions are grouped by the subsystem or pathway that their identifiers have in BiGG, VMH, KEGG or MetaCyc, so a group may be only a fragment of its pathway.
The model names genes by KEGG entries, such as ele:Elen_2541. These are probably homologs, not this organism's own genes.

1. ACCOACr, EC 6.4.1.2
   Acetyl-CoA + ATP + H2CO3 => Malonyl-CoA + ADP + Phosphate + H+  (cytosol)
   Genes: ele:Elen_2541 or ele:Elen_0175 or lfr:LC40_0226 or ele:Elen_0176

2. FabD, EC 2.3.1.39, 2.3.1.85, 2.3.1.86
   ACP + H+ + Malonyl-CoA <=> Malonyl-acyl-carrierprotein- + CoA  (cytosol)
   Genes: ele:Elen_1988

3. 3-oxo-hexanoyl-[acyl-carrier protein] synthase, EC 2.3.1.179, 2.3.1.180, 2.3.1.41
   Butyryl-ACP + Malonyl-acyl-carrierprotein- <=> CO2 + 3-Oxohexanoyl-[acp] + ACP  (cytosol)
   Genes: ele:Elen_1986

4. 3-Hydroxyhexanoyl-[Acyl-Carrier Protein] Reductase, EC 1.1.1.100, 2.3.1.85, 2.3.1.86
   D-3-Hydroxyhexanoyl-[acp] + NADP <=> 3-Oxohexanoyl-[acp] + NADPH  (cytosol)
   Genes: ele:Elen_1987 or miq:B5D77_10445 or ele:Elen_0359 or ntd:EGO55_06310 or amah:DLM_3067 or sbh:SBI_06472 or hsf:HLASA_1545

5. 3-oxoacyl-[acyl-carrier-protein] synthase, EC 2.3.1.179, 2.3.1.180, 2.3.1.41
   Myristoyl-ACP + Malonyl-acyl-carrierprotein- <=> CO2 + 3-oxohexadecanoyl-acp + ACP  (cytosol)
   Genes: ele:Elen_1986

6. (3R)-3-Hydroxypalmitoyl-[acyl-carrier-protein]:NADP+ oxidoreductase, EC 1.1.1.100, 2.3.1.85, 2.3.1.86
   R-3-hydroxypalmitoyl-acyl-carrierprotein- + NADP + 2 H+ <=> 3-oxohexadecanoyl-acp + NADPH  (cytosol)
   Genes: ele:Elen_1987 or miq:B5D77_10445 or ele:Elen_0359 or ntd:EGO55_06310 or amah:DLM_3067 or sbh:SBI_06472 or hsf:HLASA_1545

7. 3-oxo-decanoyl-[acyl-carrier protein] synthase, EC 2.3.1.179, 2.3.1.180, 2.3.1.41
   Octanoyl-ACP + Malonyl-acyl-carrierprotein- <=> CO2 + 3-oxodecanoyl-acp + ACP  (cytosol)
   Genes: ele:Elen_1986

8. (3R)-3-Hydroxydecanoyl-[acyl-carrier-protein]:NADP+ oxidoreductase, EC 1.1.1.100, 2.3.1.85, 2.3.1.86
   (R)-3-Hydroxydecanoyl-[acyl-carrier protein] + NADP <=> 3-oxodecanoyl-acp + NADPH + H+  (cytosol)
   Genes: ele:Elen_1987 or miq:B5D77_10445 or ele:Elen_0359 or ntd:EGO55_06310 or amah:DLM_3067 or sbh:SBI_06472 or hsf:HLASA_1545

9. Beta-Ketoacyl-Acp Synthetase, EC 2.3.1.179, 2.3.1.180, 2.3.1.41
   Dodecanoyl-ACP + Malonyl-acyl-carrierprotein- <=> CO2 + 3-oxotetradecanoyl-acp + ACP  (cytosol)
   Genes: ele:Elen_1986

10. 3-Oxo-Meristoyl-[Acyl-Carrier Protein] Reductase, EC 1.1.1.100, 2.3.1.85, 2.3.1.86
   HMA + NADP <=> 3-oxotetradecanoyl-acp + NADPH  (cytosol)
   Genes: ele:Elen_1987 or miq:B5D77_10445 or ele:Elen_0359 or ntd:EGO55_06310 or amah:DLM_3067 or sbh:SBI_06472 or hsf:HLASA_1545

11. 3-oxo-octanoyl-[acyl-carrier protein] synthase, EC 2.3.1.179, 2.3.1.180, 2.3.1.41
   H+ + Hexanoyl-ACP + Malonyl-acyl-carrierprotein- <=> CO2 + 3-oxooctanoyl-acp + ACP  (cytosol)
   Genes: ele:Elen_1986

12. (3R)-3-Hydroxyoctanoyl-[acyl-carrier-protein]:NADP+ oxidoreductase, EC 1.1.1.100, 2.3.1.85, 2.3.1.86
   (R)-3-Hydroxyoctanoyl-[acyl-carrier protein] + NADP <=> 3-oxooctanoyl-acp + NADPH + H+  (cytosol)
   Genes: ele:Elen_1987 or miq:B5D77_10445 or ele:Elen_0359 or ntd:EGO55_06310 or amah:DLM_3067 or sbh:SBI_06472 or hsf:HLASA_1545

13. Acetoacetyl-[Acyl-Carrier Protein] Synthase, EC 2.3.1.179, 2.3.1.180, 2.3.1.41
   Acetyl-ACP + Malonyl-acyl-carrierprotein- <=> CO2 + Acetoacetyl-ACP + ACP  (cytosol)
   Genes: ele:Elen_1986

14. (3R)-3-Hydroxybutanoyl-[acyl-carrier protein]:NADP+ oxidoreductase, EC 1.1.1.100, 2.3.1.85, 2.3.1.86
   (R)-3-Hydroxybutanoyl-[acyl-carrier protein] + NADP <=> Acetoacetyl-ACP + NADPH  (cytosol)
   Genes: ele:Elen_1987 or miq:B5D77_10445 or ele:Elen_0359 or ntd:EGO55_06310 or amah:DLM_3067 or sbh:SBI_06472 or hsf:HLASA_1545

15. 3-oxo-dodecanoyl-[acyl-carrier protein] synthase, EC 2.3.1.179, 2.3.1.180, 2.3.1.41
   Decanoyl-ACP + Malonyl-acyl-carrierprotein- <=> CO2 + 3-oxododecanoyl-acp + ACP  (cytosol)
   Genes: ele:Elen_1986

16. 3-Oxo-Dodecanoyl-[Acyl-Carrier Protein] Reductase, EC 1.1.1.100, 2.3.1.85, 2.3.1.86
   D-3-Hydroxydodecanoyl-[acp] + NADP <=> 3-oxododecanoyl-acp + NADPH  (cytosol)
   Genes: ele:Elen_1987 or miq:B5D77_10445 or ele:Elen_0359 or ntd:EGO55_06310 or amah:DLM_3067 or sbh:SBI_06472 or hsf:HLASA_1545

17. 3-Oxoacyl-[Acyl-Carrier-Protein] Synthase Homolog, EC 2.3.1.-, 2.3.1.179, 2.3.1.41
   H+ + hexadecanoyl-acp + Malonyl-acyl-carrierprotein- <=> 3-Oxostearoyl-[acp] + CO2 + ACP  (cytosol)
   Genes: ele:Elen_1986

18. 2enoyl-acp reductase (c4:0), EC 1.3.1.9, 2.3.1.86
   Butyryl-ACP + NAD <=> But-2-enoyl-[acyl-carrier protein] + NADH + 2 H+  (cytosol)
   Genes: ele:Elen_1989

19. Crotonoyl-[Acyl-Carrier-Protein] Hydratase, EC 4.2.1.58
   (R)-3-Hydroxybutanoyl-[acyl-carrier protein] <=> H2O + But-2-enoyl-[acyl-carrier protein]  (cytosol)
   Genes: ele:Elen_1985

20. C-acyltransferase(decarboxylating, oxoacyl- and enoyl-reducing), EC 1.3.1.9, 2.3.1.86
   Myristoyl-ACP + NAD <=> (2E)-Tetradecenoyl-[acp] + NADH + 2 H+  (cytosol)
   Genes: ele:Elen_1989

21. Fatty-Acid Synthase, EC 2.3.1.85, 2.3.1.86, 4.2.1.59
   HMA <=> H2O + (2E)-Tetradecenoyl-[acp]  (cytosol)
   Genes: ele:Elen_1985

22. Trans Dodec-2-Enoyl-[Acp] Reductase, EC 1.3.1.9, 2.3.1.86
   Dodecanoyl-ACP + NAD <=> (2E)-Dodecenoyl-[acp] + NADH + 2 H+  (cytosol)
   Genes: ele:Elen_1989

23. Fatty-Acid Synthase, EC 2.3.1.85, 2.3.1.86, 4.2.1.58
   D-3-Hydroxydodecanoyl-[acp] <=> H2O + (2E)-Dodecenoyl-[acp]  (cytosol)
   Genes: ele:Elen_1985

24. 2enoyl-acp reductase (c16:0), EC 1.3.1.9, 2.3.1.86
   hexadecanoyl-acp + NAD <=> (2E)-Hexadecenoyl-[acp] + NADH + H+  (cytosol)
   Genes: ele:Elen_1989

25. Fatty-Acid Synthase, EC 2.3.1.85, 2.3.1.86, 4.2.1.61
   2 H+ + R-3-hydroxypalmitoyl-acyl-carrierprotein- <=> H2O + (2E)-Hexadecenoyl-[acp]  (cytosol)
   Genes: ele:Elen_1985

26. Trans Oct-2-Enoyl-[Acp] Reductase, EC 1.3.1.9, 2.3.1.86
   Octanoyl-ACP + NAD <=> (2E)-Octenoyl-[acp] + NADH + H+  (cytosol)
   Genes: ele:Elen_1989

27. Fatty-Acid Synthase, EC 2.3.1.85, 2.3.1.86, 4.2.1.58
   (R)-3-Hydroxyoctanoyl-[acyl-carrier protein] <=> H2O + (2E)-Octenoyl-[acp]  (cytosol)
   Genes: ele:Elen_1985

28. 2enoyl-acp reductase (c10:0), EC 1.3.1.9, 2.3.1.86
   Decanoyl-ACP + NAD <=> (2E)-Decenoyl-[acp] + NADH + 2 H+  (cytosol)
   Genes: ele:Elen_1989

29. Fatty-Acid Synthase, EC 2.3.1.85, 2.3.1.86, 4.2.1.58
   (R)-3-Hydroxydecanoyl-[acyl-carrier protein] <=> H2O + H+ + (2E)-Decenoyl-[acp]  (cytosol)
   Genes: ele:Elen_1985

30. Trans Hex-2-Enoyl-[Acp]-Reductase, EC 1.3.1.9, 2.3.1.86
   Hexanoyl-ACP + NAD <=> (2E)-Hexenoyl-[acp] + NADH + H+  (cytosol)
   Genes: ele:Elen_1989

31. Fatty-Acid Synthase, EC 2.3.1.85, 2.3.1.86, 4.2.1.58
   D-3-Hydroxyhexanoyl-[acp] <=> H2O + (2E)-Hexenoyl-[acp]  (cytosol)
   Genes: ele:Elen_1985

32. Acyl-Coenzyme A Ligase, EC 6.2.1.3
   Palmitate + ATP + CoA => PPi + AMP + H+ + Palmitoyl-CoA  (cytosol)
   Genes: ele:Elen_2879 or rrs:RoseRS_2094 or bli:BL01325 or bgm:CAL15_20670 or bsym:CIT39_08345 or eyy:EGYY_03190

Genes: ele:Elen_2541, ele:Elen_0175, lfr:LC40_0226, ele:Elen_0176, ele:Elen_1987, miq:B5D77_10445, ele:Elen_0359, ntd:EGO55_06310, amah:DLM_3067, sbh:SBI_06472, hsf:HLASA_1545, ele:Elen_1989, ele:Elen_1988, ele:Elen_2879, rrs:RoseRS_2094, bli:BL01325, bgm:CAL15_20670, bsym:CIT39_08345, eyy:EGYY_03190, ele:Elen_1985, ele:Elen_1986